Metabolic pathways - Eurypyga helias (sunbittern) (part 4 of 10)
KEGG pathway ehs01100
Organism: Eurypyga helias (sunbittern) (Eukaryotes > Animals > Birds > other Neoaves)
Derived from the reference map by orthology, which does not show that the pathway is active here.

## O-glycan biosynthesis, mannose type (core M3) (module M00872, partly present)
3. (GlcNAc)1 (Man)1 (Ser/Thr)1 <=> O-mannose core M3. G13087 + UDP-N-acetyl-D-galactosamine <=> O-mannose core M3 + UDP (R12292, EC 2.4.1.313). Catalysed by beta-1,3-N-acetylgalactosaminyltransferase 2: B3GALNT2 (104511637).
4. O-mannose core M3 <=> Phospho-core M3. O-mannose core M3 + ATP <=> Phospho-core M3 + ADP (R12293, EC 2.7.1.183). Catalysed by glycoprotein-mannosyl O6-kinase: POMK (104503411).
5. New starting compound: CTP + D-Ribitol 5-phosphate <=> CDP-ribitol. CTP + D-Ribitol 5-phosphate <=> Diphosphate + CDP-ribitol (R02921, EC 2.7.7.40). Catalysed by D-ribitol-5-phosphate cytidylyltransferase: 104506607.
6. CDP-ribitol + Phospho-core M3 <=> (GalNAc)1 (GlcNAc)1 (Man)1 (Rib-ol)1 (P)2 (Ser/Thr)1. Phospho-core M3 + CDP-ribitol <=> G13093 + CMP (R12294, EC 2.7.8.-). Catalysed by fukutin: FKTN (104511158).
7. (GalNAc)1 (GlcNAc)1 (Man)1 (Rib-ol)1 (P)2 (Ser/Thr)1 <=> (GalNAc)1 (GlcNAc)1 (Man)1 (Rib-ol)2 (P)3 (Ser/Thr)1. Reaction R12295. No gene is listed for this step.
8. (GalNAc)1 (GlcNAc)1 (Man)1 (Rib-ol)2 (P)3 (Ser/Thr)1 <=> (GalNAc)1 (GlcNAc)1 (Man)1 (Rib-ol)2 (Xyl)1 (P)3 (Ser/Thr)1. UDP-D-xylose + G13094 <=> UDP + G13095 (R12244, EC 2.4.2.61). Catalysed by alpha-dystroglycan beta1,4-xylosyltransferase: RXYLT1 (104504207).
9. (GalNAc)1 (GlcNAc)1 (Man)1 (Rib-ol)2 (Xyl)1 (P)3 (Ser/Thr)1 <=> (GalNAc)1 (GlcA)1 (GlcNAc)1 (Man)1 (Rib-ol)2 (Xyl)1 (P)3 (Ser/Thr)1. Reaction R12296. No gene is listed for this step.
10. (GalNAc)1 (GlcA)1 (GlcNAc)1 (Man)1 (Rib-ol)2 (Xyl)1 (P)3 (Ser/Thr)1 <=> (GalNAc)1 (GlcA)1 (GlcNAc)1 (Man)1 (Rib-ol)2 (Xyl)2 (P)3 (Ser/Thr)1. G13096 + UDP-D-xylose <=> G13097 + UDP (R12297, EC 2.4.2.-). Catalysed by glycosyltransferase-like protein LARGE: 104508124, 104508559, 104509416.
11. (GalNAc)1 (GlcA)1 (GlcNAc)1 (Man)1 (Rib-ol)2 (Xyl)2 (P)3 (Ser/Thr)1 <=> (GalNAc)1 (GlcA)2 (GlcNAc)1 (Man)1 (Rib-ol)2 (Xyl)2 (P)3 (Ser/Thr)1. G13097 + UDP-D-glucuronate <=> G13098 + UDP (R12298, EC 2.4.1.-). Catalysed by glycosyltransferase-like protein LARGE: 104508124, 104508559, 104509416.

## Deoxyribonucleotide biosynthesis, ADP/GDP/CDP/UDP => dATP/dGTP/dCTP/dUTP (module M00053, partly present)
1. ADP <=> dADP. dADP + Thioredoxin disulfide + H2O <=> Thioredoxin + ADP (R02017, EC 1.17.4.1). Catalysed by ribonucleoside-diphosphate reductase subunit M2: RRM2 (104510119), RRM2B (104511070).
2. dADP <=> dATP. ATP + dADP <=> ADP + dATP (R01137, EC 2.7.4.6). Catalysed by nucleoside-diphosphate kinase: NME7, 104504858, NME6, NME2, 104516801; adenylate/nucleoside-diphosphate kinase: 104515607.
3. New starting compound: GDP <=> dGDP. dGDP + Thioredoxin disulfide + H2O <=> GDP + Thioredoxin (R02019, EC 1.17.4.1). Catalysed by ribonucleoside-diphosphate reductase subunit M2: RRM2, RRM2B.
4. dGDP <=> dGTP. ATP + dGDP <=> ADP + dGTP (R01857, EC 2.7.4.6). Catalysed by nucleoside-diphosphate kinase: NME7, 104504858, NME6, NME2, 104516801; adenylate/nucleoside-diphosphate kinase: 104515607.
5. New starting compound: CDP <=> dCDP. dCDP + Thioredoxin disulfide + H2O <=> Thioredoxin + CDP (R02024, EC 1.17.4.1). Catalysed by ribonucleoside-diphosphate reductase subunit M2: RRM2, RRM2B.
6. dCDP <=> dCTP. ATP + dCDP <=> ADP + dCTP (R02326, EC 2.7.4.6). Catalysed by nucleoside-diphosphate kinase: NME7, 104504858, NME6, NME2, 104516801; adenylate/nucleoside-diphosphate kinase: 104515607.
7. New starting compound: UDP <=> dUDP. dUDP + Thioredoxin disulfide + H2O <=> Thioredoxin + UDP (R02018, EC 1.17.4.1). Catalysed by ribonucleoside-diphosphate reductase subunit M2: RRM2, RRM2B.
8. dUDP <=> dUTP. ATP + dUDP <=> ADP + dUTP (R02331, EC 2.7.4.6). Catalysed by nucleoside-diphosphate kinase: NME7, 104504858, NME6, NME2, 104516801; adenylate/nucleoside-diphosphate kinase: 104515607.

## Methionine salvage pathway (module M00034, partly present)
1. L-Methionine <=> S-Adenosyl-L-methionine. Orthophosphate + Diphosphate + S-Adenosyl-L-methionine <=> ATP + L-Methionine + H2O (R00177, EC 2.5.1.6). Catalysed by S-adenosylmethionine synthetase: 104502858, 104507903, MAT2B (104516555).
2. S-Adenosyl-L-methionine <=> S-Adenosylmethioninamine. S-Adenosyl-L-methionine + H+ <=> S-Adenosylmethioninamine + CO2 (R00178, EC 4.1.1.50). Catalysed by S-adenosylmethionine decarboxylase: AMD1 (104504057).
3. S-Adenosylmethioninamine <=> 5'-Methylthioadenosine. S-Adenosylmethioninamine + Putrescine <=> 5'-Methylthioadenosine + Spermidine (R01920, EC 2.5.1.16). Catalysed by spermidine synthase: SRM (104504770).
4. 5'-Methylthioadenosine <=> 5-Methylthio-D-ribose. Reaction R01401. No gene is listed for this step.
5. 5-Methylthio-D-ribose <=> S-Methyl-5-thio-D-ribose 1-phosphate. Reaction R04143. No gene is listed for this step.
  Alternative to steps 4-5: 5'-Methylthioadenosine <=> S-Methyl-5-thio-D-ribose 1-phosphate. 5'-Methylthioadenosine + Orthophosphate <=> Adenine + S-Methyl-5-thio-D-ribose 1-phosphate (R01402, EC 2.4.2.28). Catalysed by 5'-methylthioadenosine phosphorylase: MTAP (104515404); purine-nucleoside/S-methyl-5'-thioadenosine phosphorylase / adenosine deaminase: LACC1.
6. S-Methyl-5-thio-D-ribose 1-phosphate <=> S-Methyl-5-thio-D-ribulose 1-phosphate. Reaction R04420. No gene is listed for this step.
7. S-Methyl-5-thio-D-ribulose 1-phosphate <=> 2,3-Diketo-5-methylthiopentyl-1-phosphate. S-Methyl-5-thio-D-ribulose 1-phosphate <=> 2,3-Diketo-5-methylthiopentyl-1-phosphate + H2O (R07392, EC 4.2.1.109). Catalysed by methylthioribulose-1-phosphate dehydratase: APIP (104513506).
8. 2,3-Diketo-5-methylthiopentyl-1-phosphate <=> 2-Hydroxy-3-keto-5-methylthiopentenyl-1-phosphate. Reaction R07393. No gene is listed for this step.
9. 2-Hydroxy-3-keto-5-methylthiopentenyl-1-phosphate <=> 1,2-Dihydroxy-5-(methylthio)pent-1-en-3-one. Reaction R07394. No gene is listed for this step.
  Alternative to steps 8-9: 2,3-Diketo-5-methylthiopentyl-1-phosphate <=> 1,2-Dihydroxy-5-(methylthio)pent-1-en-3-one. 2,3-Diketo-5-methylthiopentyl-1-phosphate + H2O <=> 1,2-Dihydroxy-5-(methylthio)pent-1-en-3-one + Orthophosphate (R07395, EC 3.1.3.77). Catalysed by enolase-phosphatase E1: 104502955.
10. 1,2-Dihydroxy-5-(methylthio)pent-1-en-3-one <=> 4-Methylthio-2-oxobutanoic acid. 1,2-Dihydroxy-5-(methylthio)pent-1-en-3-one + Oxygen <=> 4-Methylthio-2-oxobutanoic acid + Formate (R07364, EC 1.13.11.54). Catalysed by 1,2-dihydroxy-3-keto-5-methylthiopentene dioxygenase: ADI1 (104516930).
11. 4-Methylthio-2-oxobutanoic acid <=> L-Methionine. 4-Methylthio-2-oxobutanoic acid + L-Glutamate <=> L-Methionine + 2-Oxoglutarate (R07396, EC 2.6.1.5). Catalysed by tyrosine aminotransferase: TAT.

## GPI-anchor biosynthesis, core oligosaccharide (module M00065, partly present)
1. 1-Phosphatidyl-D-myo-inositol <=> (GlcNAc)1 (Ino-P)1. UDP-N-acetyl-D-glucosamine + 1-Phosphatidyl-D-myo-inositol <=> UDP + G00143 (R05916, EC 2.4.1.198). Catalysed by phosphatidylinositol N-acetylglucosaminyltransferase subunit A: 104503090; phosphatidylinositol N-acetylglucosaminyltransferase subunit H: PIGH (104514542); phosphatidylinositol N-acetylglucosaminyltransferase subunit Q: PIGQ (104512618); phosphatidylinositol N-acetylglucosaminyltransferase subunit P: PIGP (104504146); dolichol phosphate-mannose biosynthesis regulatory protein: DPM2 (104513794); phosphatidylinositol N-acetylglucosaminyltransferase subunit Y: PIGY (104506774).
2. (GlcNAc)1 (Ino-P)1 <=> (GlcN)1 (Ino-P)1. G00143 + H2O <=> G00144 + Acetate (R05917, EC 3.5.1.89). Catalysed by N-acetylglucosaminylphosphatidylinositol deacetylase: PIGL (104504224).
3. (GlcN)1 (Ino-P)1 <=> (GlcN)1 (Ino(acyl)-P)1. G00144 + Palmitoyl-CoA <=> G00145 + CoA (R05918, EC 2.3.-.-). Catalysed by glucosaminylphosphatidylinositol acyltransferase: PIGW (104502460).
4. (GlcN)1 (Ino(acyl)-P)1 <=> (GlcN)1 (Ino(acyl)-P)1 (Man)1. Dolichyl phosphate D-mannose + G00145 <=> Dolichyl phosphate + G00146 (R05919, EC 2.4.1.-). Catalysed by GPI mannosyltransferase 1 subunit M: PIGM (104504715); GPI mannosyltransferase 1 subunit X: PIGX (104508871).
5. (GlcN)1 (Ino(acyl)-P)1 (Man)1 <=> (GlcN)1 (Ino(acyl)-P)1 (Man)2. G00146 + Dolichyl phosphate D-mannose <=> G13128 + Dolichyl phosphate (R12350, EC 2.4.1.-). Catalysed by GPI mannosyltransferase 2: PIGV (104516539).
6. (GlcN)1 (Ino(acyl)-P)1 (Man)2 <=> (GlcN)1 (Ino(acyl)-P)1 (Man)2 (EtN)1 (P)1. Reaction R12351. No gene is listed for this step.
7. (GlcN)1 (Ino(acyl)-P)1 (Man)2 (EtN)1 (P)1 <=> (GlcN)1 (Ino(acyl)-P)1 (Man)3 (EtN)1 (P)1. Dolichyl phosphate D-mannose + G00148 <=> Dolichyl phosphate + G00149 (R05922, EC 2.4.1.-). Catalysed by GPI mannosyltransferase 3: PIGB (104510022).
8. (GlcN)1 (Ino(acyl)-P)1 (Man)3 (EtN)1 (P)1 <=> (GlcN)1 (Ino(acyl)-P)1 (Man)3 (EtN)2 (P)2. Phosphatidylethanolamine + G00149 <=> 1,2-Diacyl-sn-glycerol + G13044 (R08107, EC 2.7.-.-). Catalysed by GPI ethanolamine phosphate transferase 2/3 subunit F: PIGF (104517106).
9. (GlcN)1 (Ino(acyl)-P)1 (Man)3 (EtN)2 (P)2 <=> (GlcN)1 (Ino(acyl)-P)1 (Man)3 (EtN)3 (P)3. Phosphatidylethanolamine + G13044 <=> 1,2-Diacyl-sn-glycerol + G13152 (R12702, EC 2.7.-.-). Catalysed by GPI ethanolamine phosphate transferase 2/3 subunit F: PIGF; ethanolamine phosphate transferase 2 subunit G: 104510692.

## Photorespiration (module M00532, partly present)
1. D-Ribulose 1,5-bisphosphate <=> 2-Phosphoglycolate + 3-Phospho-D-glycerate. Reaction R03140. No gene is listed for this step.
2. 2-Phosphoglycolate <=> Glycolate. Reaction R01334. No gene is listed for this step.
3. Glycolate + Oxygen <=> Glyoxylate + Hydrogen peroxide (R00475, EC 1.1.3.15). Catalysed by (S)-2-hydroxy-acid oxidase: 104508430, HAO2 (104508957).
4. Hydrogen peroxide => Oxygen. 2 Hydrogen peroxide <=> Oxygen + 2 H2O (R00009, EC 1.11.1.6). Catalysed by catalase: CAT (104503657).
5. From the product of step 3: Glyoxylate + L-Glutamate <=> 2-Oxoglutarate + Glycine. Glycine + 2-Oxoglutarate <=> Glyoxylate + L-Glutamate (R00372, EC 2.6.1.44). Catalysed by alanine-glyoxylate transaminase / (R)-3-amino-2-methylpropionate-pyruvate transaminase: AGXT2 (104512513); alanine-glyoxylate transaminase / serine-glyoxylate transaminase / serine-pyruvate transaminase: AGXT (104507453).
  Alternative to step 5: Glyoxylate <=> Glycine. L-Alanine + Glyoxylate <=> Pyruvate + Glycine (R00369, EC 2.6.1.44). Catalysed by alanine-glyoxylate transaminase / (R)-3-amino-2-methylpropionate-pyruvate transaminase: AGXT2; alanine-glyoxylate transaminase / serine-glyoxylate transaminase / serine-pyruvate transaminase: AGXT.
6. Glycine <=> L-Serine. Reaction R00945 (SHMT1), as in step 1 of module M00141.
7. L-Serine + Glyoxylate <=> Hydroxypyruvate + Glycine (R00588, EC 2.6.1.45). Catalysed by alanine-glyoxylate transaminase / serine-glyoxylate transaminase / serine-pyruvate transaminase: AGXT.
8. Hydroxypyruvate <=> D-Glycerate. D-Glycerate + NAD+ <=> Hydroxypyruvate + NADH + H+ (R01388, EC 1.1.1.81). Catalysed by glyoxylate/hydroxypyruvate reductase: 104516915. Alternatively: D-Glycerate + NADP+ <=> Hydroxypyruvate + NADPH + H+ (R01392, EC 1.1.1.79, 1.1.1.81). Catalysed by glyoxylate/hydroxypyruvate reductase: 104516915.
9. D-Glycerate <=> 3-Phospho-D-glycerate. Reaction R01514. No gene is listed for this step.
10. From the product of step 7: Glycine <=> Ammonia. Glycine + Tetrahydrofolate + NAD+ <=> 5,10-Methylenetetrahydrofolate + Ammonia + CO2 + NADH + H+ (R01221, EC 1.4.1.27). Catalysed by glycine cleavage system P protein (glycine dehydrogenase): GLDC (104515549); dihydrolipoyl dehydrogenase: DLD; glycine cleavage system H protein: GCSH (104514284).

## Ascorbate biosynthesis, animals, glucose-1P => ascorbate (module M00129, partly present)
1. D-Glucose 1-phosphate <=> UDP-glucose. Reaction R00289 (UGP2), as in step 3 of module M00549.
2. UDP-glucose <=> UDP-glucuronate. UDP-glucose + H2O + 2 NAD+ <=> UDP-glucuronate + 2 NADH + 2 H+ (R00286, EC 1.1.1.22). Catalysed by UDPglucose 6-dehydrogenase: UGDH (104502788).
3. UDP-glucuronate <=> beta-D-Glucuronoside. UDP-glucuronate + ROH <=> UDP + beta-D-Glucuronoside (R01383, EC 2.4.1.17). Catalysed by glucuronosyltransferase: 104508294, 104509063, 104509064, 104509067.
4. beta-D-Glucuronoside <=> D-Glucuronate. H2O + beta-D-Glucuronoside <=> D-Glucuronate + Alcohol (R01478, EC 3.2.1.31). Catalysed by klotho: KL (104516058).
5. D-Glucuronate <=> L-Gulonate. L-Gulonate + NADP+ <=> D-Glucuronate + NADPH + H+ (R01481, EC 1.1.1.2). Catalysed by alcohol dehydrogenase (NADP+): AKR1A1 (104503825).
6. L-Gulonate <=> L-Gulono-1,4-lactone. L-Gulono-1,4-lactone + H2O <=> L-Gulonate (R02933, EC 3.1.1.17). Catalysed by gluconolactonase: 104508672, 104508674.
7. L-Gulono-1,4-lactone => Ascorbate. L-Gulono-1,4-lactone + Oxygen <=> L-xylo-Hexulonolactone + Hydrogen peroxide (R03184, EC 1.1.3.8). Catalysed by L-gulonolactone oxidase: 104515682. Then: Ascorbate <=> L-xylo-Hexulonolactone (R00647). Non-enzymatic. Alternatively: L-Gulono-1,4-lactone + Oxygen <=> Ascorbate + Hydrogen peroxide (R10053, EC 1.1.3.8). Catalysed by L-gulonolactone oxidase: 104515682.

## Leucine degradation, leucine => acetoacetate + acetyl-CoA (module M00036, partly present)
1. L-Leucine <=> 4-Methyl-2-oxopentanoate. L-Leucine + 2-Oxoglutarate <=> 4-Methyl-2-oxopentanoate + L-Glutamate (R01090, EC 2.6.1.42). Catalysed by branched-chain amino acid aminotransferase: BCAT1 (104513889).
2. 4-Methyl-2-oxopentanoate + Enzyme N6-(lipoyl)lysine => [Dihydrolipoyllysine-residue (2-methylpropanoyl)transferase] S-(3-methylbutanoyl)dihydrolipoyllysine. Reaction R07601 then R07602. No gene is listed for this step.
3. [Dihydrolipoyllysine-residue (2-methylpropanoyl)transferase] S-(3-methylbutanoyl)dihydrolipoyllysine <=> 3-Methylbutanoyl-CoA + Enzyme N6-(dihydrolipoyl)lysine. 3-Methylbutanoyl-CoA + Enzyme N6-(dihydrolipoyl)lysine <=> CoA + [Dihydrolipoyllysine-residue (2-methylpropanoyl)transferase] S-(3-methylbutanoyl)dihydrolipoyllysine (R04097, EC 2.3.1.168). Catalysed by 2-oxoisovalerate dehydrogenase E2 component (dihydrolipoyl transacylase): DBT (104503387).
4. Enzyme N6-(dihydrolipoyl)lysine <=> Enzyme N6-(lipoyl)lysine. Reaction R07618 (DLD), as in step 6 of module M00009.
5. From the product of step 3: 3-Methylbutanoyl-CoA <=> 3-Methylcrotonyl-CoA. 3-Methylbutanoyl-CoA + FAD <=> 3-Methylcrotonyl-CoA + FADH2 (R04095, EC 1.3.8.4, 1.3.8.7). Catalysed by acyl-CoA dehydrogenase: ACADM; isovaleryl-CoA dehydrogenase: IVD (104503594).
6. 3-Methylcrotonyl-CoA <=> 3-Methylglutaconyl-CoA. ATP + 3-Methylcrotonyl-CoA + HCO3- <=> ADP + Orthophosphate + 3-Methylglutaconyl-CoA (R04138, EC 6.4.1.4). Catalysed by 3-methylcrotonyl-CoA carboxylase alpha subunit: MCCC1 (104508034); 3-methylcrotonyl-CoA carboxylase beta subunit: 104503861.
7. 3-Methylglutaconyl-CoA <=> (S)-3-Hydroxy-3-methylglutaryl-CoA. Reaction R02085. No gene is listed for this step.
8. (S)-3-Hydroxy-3-methylglutaryl-CoA <=> Acetoacetate. (S)-3-Hydroxy-3-methylglutaryl-CoA <=> Acetyl-CoA + Acetoacetate (R01360, EC 4.1.3.4). Catalysed by hydroxymethylglutaryl-CoA lyase: HMGCL (104502801), HMGCLL1 (104516370).

## Malonate semialdehyde pathway, propanoyl-CoA => acetyl-CoA (module M00013, partly present)
1. Propanoyl-CoA <=> Propenoyl-CoA. Electron-transferring flavoprotein + Propanoyl-CoA <=> Reduced electron-transferring flavoprotein + Propenoyl-CoA (R04432, EC 1.3.8.1). Catalysed by butyryl-CoA dehydrogenase: 104514991. Alternatively: Propanoyl-CoA + Oxygen <=> Propenoyl-CoA + Hydrogen peroxide (R12356, EC 1.3.3.6). Catalysed by acyl-CoA oxidase: ACOX3, ACOX1.
2. Propenoyl-CoA <=> 3-Hydroxypropionyl-CoA. 3-Hydroxypropionyl-CoA <=> Propenoyl-CoA + H2O (R03045, EC 4.2.1.17). Catalysed by enoyl-CoA hydratase / 3-hydroxyacyl-CoA dehydrogenase / 3,2-trans-enoyl-CoA isomerase: EHHADH.
3. 3-Hydroxypropionyl-CoA <=> 3-Hydroxypropanoate. 3-Hydroxypropanoate + CoA <=> 3-Hydroxypropionyl-CoA + H2O (R03158, EC 3.1.2.4). Catalysed by 3-hydroxyisobutyryl-CoA hydrolase: HIBCH (104516431).
4. 3-Hydroxypropanoate <=> 3-Oxopropanoate. Reaction R01608. No gene is listed for this step.
5. 3-Oxopropanoate <=> Acetyl-CoA. 3-Oxopropanoate + CoA + NAD+ <=> Acetyl-CoA + CO2 + NADH + H+ (R00705, EC 1.2.1.18, 1.2.1.27). Catalysed by malonate-semialdehyde dehydrogenase (acetylating) / methylmalonate-semialdehyde dehydrogenase: ALDH6A1 (104504678). Alternatively: 3-Oxopropanoate + CoA + NADP+ <=> Acetyl-CoA + CO2 + NADPH + H+ (R00706, EC 1.2.1.18). Catalysed by malonate-semialdehyde dehydrogenase (acetylating) / methylmalonate-semialdehyde dehydrogenase: ALDH6A1.

## Glucuronate pathway (uronate pathway) (module M00014, partly present)
1. UDP-glucose <=> UDP-glucuronate. Reaction R00286 (UGDH), as in step 2 of module M00129.
2. UDP-glucuronate <=> beta-D-Glucuronoside. Reaction R01383 (104508294, 104509063, 104509064, 104509067), as in step 3 of module M00129.
3. beta-D-Glucuronoside <=> D-Glucuronate. Reaction R01478 (KL), as in step 4 of module M00129.
4. D-Glucuronate <=> L-Gulonate. Reaction R01481 (AKR1A1), as in step 5 of module M00129.
5. L-Gulonate <=> 3-Dehydro-L-gulonate. L-Gulonate + NAD+ <=> 3-Dehydro-L-gulonate + NADH + H+ (R02640, EC 1.1.1.45). Catalysed by L-gulonate 3-dehydrogenase: CRYL1 (104502671).
6. 3-Dehydro-L-gulonate <=> L-Xylulose. Reaction R01905. No gene is listed for this step.
7. L-Xylulose <=> Xylitol. Reaction R01904. No gene is listed for this step.
8. Xylitol <=> D-Xylulose. Xylitol + NAD+ <=> D-Xylulose + NADH + H+ (R01896, EC 1.1.1.14). Catalysed by L-iditol 2-dehydrogenase: 104503482.
9. D-Xylulose <=> D-Xylulose 5-phosphate. Reaction R01639. No gene is listed for this step.

## Pyrimidine deoxyribonucleotide biosynthesis, UDP => dTTP (module M00938, partly present)
1. UDP <=> dUDP. Reaction R02018 (RRM2, RRM2B), as in step 7 of module M00053.
2. dUDP <=> dUTP. Reaction R02331 (NME7, 104504858, NME6, NME2, 104516801, 104515607), as in step 8 of module M00053.
3. dUTP <=> dUMP. dUTP + H2O <=> dUMP + Diphosphate (R02100, EC 3.6.1.23). Catalysed by dUTP diphosphatase: DUT (104517300).
4. dUMP <=> dTMP. dUMP + 5,10-Methylenetetrahydrofolate <=> Dihydrofolate + dTMP (R02101, EC 2.1.1.45). Catalysed by thymidylate synthase: TYMS (104503592).
5. dTMP <=> dTDP. ATP + dTMP <=> ADP + dTDP (R02094, EC 2.7.4.9). Catalysed by dTMP kinase: DTYMK (104507501).
6. dTDP <=> dTTP. ATP + dTDP <=> ADP + dTTP (R02093, EC 2.7.4.6). Catalysed by nucleoside-diphosphate kinase: NME7, 104504858, NME6, NME2, 104516801; adenylate/nucleoside-diphosphate kinase: 104515607.

## O-glycan biosynthesis, mucin type core (module M00056, partly present)
1. [Protein]-L-serine + UDP-N-acetyl-D-galactosamine <=> Tn antigen. UDP-N-acetyl-D-galactosamine + [Protein]-L-serine <=> UDP + Tn antigen (R05907, EC 2.4.1.41). Catalysed by polypeptide N-acetylgalactosaminyltransferase: GALNT16 (104503520), GALNT15 (104505613), GALNT14 (104506318), GALNT12 (104508216), GALNT1 (104510182), GALNT7 (104511375), 104511392, GALNT3 (104512036), GALNT11 (104514292), GALNT2 (104516867).
2. Tn antigen <=> Thomsen-Friedenreich antigen. UDP-D-galactose + Tn antigen <=> UDP + Thomsen-Friedenreich antigen (R05908, EC 2.4.1.122). Catalysed by glycoprotein-N-acetylgalactosamine 3-beta-galactosyltransferase: C1GALT1 (104507916); C1GALT1-specific chaperone 1: C1GALT1C1 (104503002).
3. Thomsen-Friedenreich antigen <=> (Gal)1 (GalNAc)1 (GlcNAc)1 (Ser/Thr)1. UDP-N-acetyl-D-glucosamine + Thomsen-Friedenreich antigen <=> UDP + G00025 (R05912, EC 2.4.1.102). Catalysed by beta-1,3-galactosyl-O-glycosyl-glycoprotein beta-1,6-N-acetylglucosaminyltransferase: GCNT1 (104506716); N-acetylglucosaminyltransferase 3, mucin type: GCNT3 (104516231); beta-1,6-N-acetylglucosaminyltransferase 4: GCNT4 (104511979).
4. From the product of step 1: Tn antigen <=> (GalNAc)1 (GlcNAc)1 (Ser/Thr)1. Reaction R05909. No gene is listed for this step.
5. (GalNAc)1 (GlcNAc)1 (Ser/Thr)1 <=> (GalNAc)1 (GlcNAc)2 (Ser/Thr)1. UDP-N-acetyl-D-glucosamine + G00028 <=> UDP + G00029 (R05915, EC 2.4.1.148). Catalysed by N-acetylglucosaminyltransferase 3, mucin type: GCNT3.
6. From the product of step 1: Tn antigen <=> (GalNAc)1 (GlcNAc)1 (Ser/Thr)1. UDP-N-acetyl-D-glucosamine + Tn antigen <=> UDP + G00031 (R05910, EC 2.4.1.102). Catalysed by beta-1,3-galactosyl-O-glycosyl-glycoprotein beta-1,6-N-acetylglucosaminyltransferase: GCNT1.

## Tryptophan metabolism, tryptophan => kynurenine => 2-aminomuconate (module M00038, partly present)
1. L-Tryptophan <=> L-Formylkynurenine. L-Tryptophan + Oxygen <=> L-Formylkynurenine (R00678, EC 1.13.11.11, 1.13.11.52). Catalysed by tryptophan 2,3-dioxygenase: TDO2 (104513192); indoleamine 2,3-dioxygenase: 104506818.
2. L-Formylkynurenine <=> L-Kynurenine. Reaction R01959. No gene is listed for this step.
3. L-Kynurenine <=> 3-Hydroxy-L-kynurenine. L-Kynurenine + Oxygen + NADPH + H+ <=> 3-Hydroxy-L-kynurenine + NADP+ + H2O (R01960, EC 1.14.13.9). Catalysed by kynurenine 3-monooxygenase: KMO (104514197).
4. 3-Hydroxy-L-kynurenine <=> 3-Hydroxyanthranilate. Reaction R02668. No gene is listed for this step.
5. 3-Hydroxyanthranilate <=> 2-Amino-3-carboxymuconate semialdehyde. 3-Hydroxyanthranilate + Oxygen <=> 2-Amino-3-carboxymuconate semialdehyde (R02665, EC 1.13.11.6). Catalysed by 3-hydroxyanthranilate 3,4-dioxygenase: HAAO (104502577).
6. 2-Amino-3-carboxymuconate semialdehyde <=> 2-Aminomuconate semialdehyde. 2-Amino-3-carboxymuconate semialdehyde <=> 2-Aminomuconate semialdehyde + CO2 (R04323, EC 4.1.1.45). Catalysed by aminocarboxymuconate-semialdehyde decarboxylase: ACMSD (104512250).
7. 2-Aminomuconate semialdehyde <=> 2-Aminomuconate. 2-Aminomuconate semialdehyde + NAD+ + H2O <=> 2-Aminomuconate + H+ + NADH (R03889, EC 1.2.1.32). Catalysed by aminomuconate-semialdehyde dehydrogenase: ALDH8A1 (104503381).

## Heme biosynthesis, plants and bacteria, glutamate => heme (module M00121, partly present)
1. L-Glutamate <=> L-Glutamyl-tRNA(Glu). tRNA(Glu) + L-Glutamate + ATP <=> L-Glutamyl-tRNA(Glu) + Diphosphate + AMP (R05578, EC 6.1.1.17). Catalysed by glutamyl-tRNA synthetase: EARS2 (104510195); bifunctional glutamyl/prolyl-tRNA synthetase: 104515101.
2. L-Glutamyl-tRNA(Glu) <=> (S)-4-Amino-5-oxopentanoate. Reaction R04109. No gene is listed for this step.
3. (S)-4-Amino-5-oxopentanoate <=> 5-Aminolevulinate. Reaction R02272. No gene is listed for this step.
4. 5-Aminolevulinate <=> Porphobilinogen. 2 5-Aminolevulinate <=> Porphobilinogen + 2 H2O (R00036, EC 4.2.1.24). Catalysed by porphobilinogen synthase: ALAD (104516511).
5. Porphobilinogen <=> Hydroxymethylbilane. 4 Porphobilinogen + H2O <=> Hydroxymethylbilane + 4 Ammonia (R00084, EC 2.5.1.61). Catalysed by hydroxymethylbilane synthase: HMBS (104510834).
6. Hydroxymethylbilane <=> Uroporphyrinogen III. Hydroxymethylbilane <=> Uroporphyrinogen III + H2O (R03165, EC 4.2.1.75). Catalysed by uroporphyrinogen-III synthase: UROS (104507769).
7. Uroporphyrinogen III <=> Coproporphyrinogen III. Uroporphyrinogen III <=> Coproporphyrinogen III + 4 CO2 (R03197, EC 4.1.1.37). Catalysed by uroporphyrinogen decarboxylase: UROD (104506070).
8. Coproporphyrinogen III <=> Protoporphyrinogen IX. Reaction R03220 or R06895. No gene is listed for this step.
9. Protoporphyrinogen IX <=> Protoporphyrin. Reaction R03222 or R09489 or R12605. No gene is listed for this step.
10. Protoporphyrin <=> Heme. Reaction R00310. No gene is listed for this step.

## C5 isoprenoid biosynthesis, mevalonate pathway (module M00095, partly present)
1. Acetyl-CoA <=> Acetoacetyl-CoA. Reaction R00238 (ACAT2, ACAT1, ACAA2, HADHB, ACAA1), as in step 28 of module M00087.
2. Acetoacetyl-CoA + Acetyl-CoA <=> (S)-3-Hydroxy-3-methylglutaryl-CoA. (S)-3-Hydroxy-3-methylglutaryl-CoA + CoA <=> Acetyl-CoA + H2O + Acetoacetyl-CoA (R01978, EC 2.3.3.10). Catalysed by hydroxymethylglutaryl-CoA synthase: HMGCS1 (104515033).
3. (S)-3-Hydroxy-3-methylglutaryl-CoA <=> (R)-Mevalonate. (R)-Mevalonate + CoA + 2 NADP+ <=> (S)-3-Hydroxy-3-methylglutaryl-CoA + 2 NADPH + 2 H+ (R02082, EC 1.1.1.34). Catalysed by hydroxymethylglutaryl-CoA reductase (NADPH): HMGCR (104517362).
4. (R)-Mevalonate <=> (R)-5-Phosphomevalonate. ATP + (R)-Mevalonate <=> ADP + (R)-5-Phosphomevalonate (R02245, EC 2.7.1.36). Catalysed by mevalonate kinase: MVK (104511272).
5. (R)-5-Phosphomevalonate <=> (R)-5-Diphosphomevalonate. Reaction R03245. No gene is listed for this step.
6. (R)-5-Diphosphomevalonate <=> Isopentenyl diphosphate. Reaction R01121. No gene is listed for this step.
7. Isopentenyl diphosphate <=> Dimethylallyl diphosphate (R01123, EC 5.3.3.2). Catalysed by isopentenyl-diphosphate Delta-isomerase: 104510810.

## C19-Steroid hormone biosynthesis (androgen backdoor pathway), pregnenolone => androsterone => dihydrotestosterone (module M00977, partly present)
1. Pregnenolone <=> 17alpha-Hydroxypregnenolone. Reaction R03783 (104508633), as in step 1 of module M00110.
2. 17alpha-Hydroxypregnenolone <=> 17alpha-Hydroxyprogesterone. 17alpha-Hydroxypregnenolone + NAD+ <=> 17alpha-Hydroxyprogesterone + NADH + H+ (R03327, EC 1.1.1.145, 5.3.3.1). Catalysed by 3beta-hydroxy-Delta5-steroid dehydrogenase / steroid Delta-isomerase: 104512760.
3. 17alpha-Hydroxyprogesterone <=> 5alpha-Pregnan-17alpha-ol-3,20-dione. Reaction R13215. No gene is listed for this step.
4. 5alpha-Pregnan-17alpha-ol-3,20-dione <=> 5alpha-Pregnane-3alpha,17alpha-diol-20-one. Reaction R13216 or R13217. No gene is listed for this step.
5. 5alpha-Pregnane-3alpha,17alpha-diol-20-one <=> Androsterone. 5alpha-Pregnane-3alpha,17alpha-diol-20-one + [Reduced NADPH---hemoprotein reductase] + Oxygen <=> Androsterone + Acetate + [Oxidized NADPH---hemoprotein reductase] + H2O (R13218, EC 1.14.14.32). Catalysed by steroid 17alpha-monooxygenase / 17alpha-hydroxyprogesterone deacetylase: 104508633.
6. Androsterone <=> Androstan-3alpha,17beta-diol. Androsterone + NADPH + H+ <=> Androstan-3alpha,17beta-diol + NADP+ (R13219, EC 1.1.1.64). Catalysed by testosterone 17beta-dehydrogenase (NADP+): HSD17B3.
7. Androstan-3alpha,17beta-diol <=> Dihydrotestosterone. Androstan-3alpha,17beta-diol + NAD+ <=> Dihydrotestosterone + NADH + H+ (R04330, EC 1.1.1.-). Catalysed by retinol dehydrogenase / 3alpha-hydroxysteroid dehydrogenase: DHRS9 (104512543).

## Pyrimidine degradation, uracil => beta-alanine, thymine => 3-aminoisobutanoate (module M00046, partly present)
1. Uracil <=> 5,6-Dihydrouracil. Reaction R00978 or R00977. No gene is listed for this step.
2. 5,6-Dihydrouracil <=> 3-Ureidopropionate. 5,6-Dihydrouracil + H2O <=> 3-Ureidopropionate (R02269, EC 3.5.2.2). Catalysed by dihydropyrimidinase: DPYS (104504576).
3. 3-Ureidopropionate <=> beta-Alanine. 3-Ureidopropionate + H2O <=> beta-Alanine + CO2 + Ammonia (R00905, EC 3.5.1.6). Catalysed by beta-ureidopropionase: UPB1 (104510914).
4. New starting compound: Thymine <=> (R)-5,6-Dihydrothymine. Reaction R01415 or R11026. No gene is listed for this step.
5. (R)-5,6-Dihydrothymine <=> (R)-3-Ureidoisobutyrate. (R)-5,6-Dihydrothymine + H2O <=> (R)-3-Ureidoisobutyrate (R03055, EC 3.5.2.2). Catalysed by dihydropyrimidinase: DPYS.
6. (R)-3-Ureidoisobutyrate <=> (R)-3-Amino-2-methylpropanoate. (R)-3-Ureidoisobutyrate + H2O <=> (R)-3-Amino-2-methylpropanoate + CO2 + Ammonia (R04666, EC 3.5.1.6). Catalysed by beta-ureidopropionase: UPB1.

## Guanine ribonucleotide biosynthesis, IMP => GDP,GTP (module M00050, partly present)
1. IMP <=> Xanthosine 5'-phosphate. Reaction R01130. No gene is listed for this step.
2. Xanthosine 5'-phosphate <=> GMP. ATP + Xanthosine 5'-phosphate + Ammonia <=> AMP + Diphosphate + GMP (R01230, EC 6.3.5.2). Catalysed by GMP synthase (glutamine-hydrolysing): 104512780. Alternatively: ATP + Xanthosine 5'-phosphate + L-Glutamine + H2O <=> AMP + Diphosphate + GMP + L-Glutamate (R01231, EC 6.3.5.2). Catalysed by GMP synthase (glutamine-hydrolysing): 104512780.
3. GMP <=> GDP. ATP + GMP <=> ADP + GDP (R00332, EC 2.7.4.8). Catalysed by guanylate kinase: GUK1 (104515796).
4. GDP <=> GTP. ATP + GDP <=> ADP + GTP (R00330, EC 2.7.4.6). Catalysed by nucleoside-diphosphate kinase: NME7, 104504858, NME6, NME2, 104516801; adenylate/nucleoside-diphosphate kinase: 104515607.

## Catecholamine biosynthesis, tyrosine => dopamine => noradrenaline => adrenaline (module M00042, partly present)
1. L-Tyrosine <=> 3,4-Dihydroxy-L-phenylalanine. L-Tyrosine + Oxygen <=> 3,4-Dihydroxy-L-phenylalanine + H2O (R00731, EC 1.14.18.1). Catalysed by tyrosinase: TYR (104503590). Alternatively: Tetrahydrobiopterin + L-Tyrosine + Oxygen <=> 3,4-Dihydroxy-L-phenylalanine + Dihydrobiopterin + H2O (R01815, EC 1.14.16.2). Catalysed by tyrosine 3-monooxygenase: 104503518, TH (104516694).
2. 3,4-Dihydroxy-L-phenylalanine <=> Dopamine. 3,4-Dihydroxy-L-phenylalanine <=> Dopamine + CO2 (R02080, EC 4.1.1.28). Catalysed by aromatic-L-amino-acid/L-tryptophan decarboxylase: DDC (104515990).
3. Dopamine <=> L-Noradrenaline. Dopamine + 2 Ascorbate + Oxygen <=> L-Noradrenaline + 2 Monodehydroascorbate + H2O (R02535, EC 1.14.17.1). Catalysed by dopamine beta-monooxygenase: DBH (104510808).
4. L-Noradrenaline <=> L-Adrenaline. Reaction R02533. No gene is listed for this step.

## beta-Oxidation, peroxisome, VLCFA (module M00861, partly present)
1. (6Z,9Z,12Z,15Z,18Z,21Z)-Tetracosahexaenoyl-CoA => (2E,6Z,9Z,12Z,15Z,18Z,21Z)-Tetracosaheptaenoyl-CoA. (6Z,9Z,12Z,15Z,18Z,21Z)-Tetracosahexaenoyl-CoA + Oxygen <=> (2E,6Z,9Z,12Z,15Z,18Z,21Z)-Tetracosaheptaenoyl-CoA + Hydrogen peroxide (R07934, EC 1.3.3.6). Catalysed by acyl-CoA oxidase: ACOX3, ACOX1.
2. (2E,6Z,9Z,12Z,15Z,18Z,21Z)-Tetracosaheptaenoyl-CoA => (3R,6Z,9Z,12Z,15Z,18Z,21Z)-3-Hydroxytetracosahexaenoyl-CoA. Reaction R07935. No gene is listed for this step.
3. (3R,6Z,9Z,12Z,15Z,18Z,21Z)-3-Hydroxytetracosahexaenoyl-CoA => (6Z,9Z,12Z,15Z,18Z,21Z)-3-Oxotetracosahexaenoyl-CoA. Reaction R07936. No gene is listed for this step.
4. (6Z,9Z,12Z,15Z,18Z,21Z)-3-Oxotetracosahexaenoyl-CoA => (4Z,7Z,10Z,13Z,16Z,19Z)-Docosahexaenoyl-CoA. (4Z,7Z,10Z,13Z,16Z,19Z)-Docosahexaenoyl-CoA + Acetyl-CoA <=> CoA + (6Z,9Z,12Z,15Z,18Z,21Z)-3-Oxotetracosahexaenoyl-CoA (R07937, EC 2.3.1.16, 2.3.1.176). Catalysed by acetyl-CoA acyltransferase 1: ACAA1; sterol carrier protein 2: 104502811.
5. New starting compound: (6Z,9Z,12Z,15Z,18Z)-Tetracosapentaenoyl-CoA => (2E,6Z,9Z,12Z,15Z,18Z)-Tetracosahexaenoyl-CoA. (6Z,9Z,12Z,15Z,18Z)-Tetracosapentaenoyl-CoA + Oxygen <=> (2E,6Z,9Z,12Z,15Z,18Z)-Tetracosahexaenoyl-CoA + Hydrogen peroxide (R07950, EC 1.3.3.6). Catalysed by acyl-CoA oxidase: ACOX3, ACOX1.
6. (2E,6Z,9Z,12Z,15Z,18Z)-Tetracosahexaenoyl-CoA => (3R,6Z,9Z,12Z,15Z,18Z)-3-Hydroxytetracosapentaenoyl-CoA. Reaction R07951. No gene is listed for this step.
7. (3R,6Z,9Z,12Z,15Z,18Z)-3-Hydroxytetracosapentaenoyl-CoA => (6Z,9Z,12Z,15Z,18Z)-3-Oxotetracosapentaenoyl-CoA. Reaction R07952. No gene is listed for this step.
8. (6Z,9Z,12Z,15Z,18Z)-3-Oxotetracosapentaenoyl-CoA => (4Z,7Z,10Z,13Z,16Z)-Docosapentaenoyl-CoA. (4Z,7Z,10Z,13Z,16Z)-Docosapentaenoyl-CoA + Acetyl-CoA <=> CoA + (6Z,9Z,12Z,15Z,18Z)-3-Oxotetracosapentaenoyl-CoA (R07953, EC 2.3.1.16, 2.3.1.176). Catalysed by acetyl-CoA acyltransferase 1: ACAA1; sterol carrier protein 2: 104502811.

## Guanine ribonucleotide degradation, GMP => Urate (module M00959, partly present)
1. GMP <=> Guanosine. GMP + H2O <=> Guanosine + Orthophosphate (R01227, EC 3.1.3.5). Catalysed by 5'-nucleotidase: NT5C, 104504936, 104509008, NT5M, NT5C2, NT5C1A; 5'-nucleotidase: NT5E.
2. Guanosine <=> Guanine. Guanosine + Orthophosphate <=> Guanine + alpha-D-Ribose 1-phosphate (R02147, EC 2.4.2.1). Catalysed by purine-nucleoside phosphorylase: PNP; purine-nucleoside/S-methyl-5'-thioadenosine phosphorylase / adenosine deaminase: LACC1.
3. Guanine <=> Xanthine. Reaction R01676. No gene is listed for this step.
4. Xanthine <=> Urate. Reaction R02103 (XDH), as in step 7 of module M00958. Alternatively: Reaction R02107 (XDH), as in step 7 of module M00958.

## Urea cycle (module M00029, partly present)
1. Ammonia <=> Carbamoyl phosphate. 2 ATP + Ammonia + CO2 + H2O <=> 2 ADP + Orthophosphate + Carbamoyl phosphate (R00149, EC 6.3.4.16). Catalysed by carbamoyl-phosphate synthase (ammonia): 104510972.
2. Carbamoyl phosphate + L-Ornithine <=> L-Citrulline. Carbamoyl phosphate + L-Ornithine <=> Orthophosphate + L-Citrulline (R01398, EC 2.1.3.3). Catalysed by ornithine carbamoyltransferase: OTC (104512729).
3. L-Citrulline + L-Aspartate <=> N-(L-Arginino)succinate. Reaction R01954. No gene is listed for this step.
4. N-(L-Arginino)succinate <=> L-Arginine + Fumarate. Reaction R01086. No gene is listed for this step.
5. L-Arginine <=> L-Ornithine + Urea. Reaction R00551 (ARG2), as in step 1 of module M00134.

## Inositol phosphate metabolism, Ins(1,3,4,5)P4 => Ins(1,3,4)P3 => myo-inositol (module M00131, partly present)
1. 1D-myo-Inositol 1,3,4,5-tetrakisphosphate <=> 1D-myo-Inositol 1,3,4-trisphosphate. 1D-myo-Inositol 1,3,4,5-tetrakisphosphate + H2O <=> 1D-myo-Inositol 1,3,4-trisphosphate + Orthophosphate (R03430, EC 3.1.3.56). Catalysed by inositol polyphosphate 5-phosphatase INPP5J/K: INPP5J (104504044), INPP5K (104512483).
2. 1D-myo-Inositol 1,3,4-trisphosphate <=> D-myo-Inositol 3,4-bisphosphate. Reaction R03427. No gene is listed for this step.
3. D-myo-Inositol 3,4-bisphosphate <=> 1D-myo-Inositol 3-phosphate. D-myo-Inositol 3,4-bisphosphate + H2O <=> 1D-myo-Inositol 3-phosphate + Orthophosphate (R04372, EC 3.1.3.66). Catalysed by inositol polyphosphate-4-phosphatase: INPP4A (104506883), INPP4B (104510092).
